Cardiolipin Biosynthesis CL(16:1(9Z)/18:0/18:1(9Z)/20:3(5Z,8Z,11Z)) (SMP0084027, PW085045)

Organism: Caenorhabditis elegans
Category: Metabolic

Description
Cardiolipin (CL) is an important component of the inner mitochondrial membrane where it constitutes about 20% of the total lipid composition. It is essential for the optimal function of numerous enzymes that are involved in mitochondrial energy metabolism (Wikipedia). Cardiolipin biosynthesis occurs mainly in the mitochondria, but there also exists an alternative synthesis route for CDP-diacylglycerol that takes place in the endoplasmic reticulum. This second route may supplement this pathway. All membrane-localized enzymes are coloured dark green in the image. First, dihydroxyacetone phosphate (or glycerone phosphate) from glycolysis is used by the cytosolic enzyme glycerol-3-phosphate dehydrogenase [NAD(+)] to synthesize sn-glycerol 3-phosphate. Second, the mitochondrial outer membrane enzyme glycerol-3-phosphate acyltransferase esterifies an acyl-group to the sn-1 position of sn-glycerol 3-phosphate to form 1-acyl-sn-glycerol 3-phosphate (lysophosphatidic acid or LPA). Third, the enzyme 1-acyl-sn-glycerol-3-phosphate acyltransferase converts LPA into phosphatidic acid (PA or 1,2-diacyl-sn-glycerol 3-phosphate) by esterifying an acyl-group to the sn-2 position of the glycerol backbone. PA is then transferred to the inner mitochondrial membrane to continue cardiolipin synthesis. Fourth, magnesium-dependent phosphatidate cytidylyltransferase catalyzes the conversion of PA into CDP-diacylglycerol. Fifth, CDP-diacylglycerol--glycerol-3-phosphate 3-phosphatidyltransferase synthesizes phosphatidylglycerophosphate (PGP). Sixth, phosphatidylglycerophosphatase and protein-tyrosine phosphatase dephosphorylates PGP to form phosphatidylglycerol (PG). Last, cardiolipin synthase catalyzes the synthesis of cardiolipin by transferring a phosphatidyl group from a second CDP-diacylglycerol to PG.

Reactions and transport
1. NADH + Dihydroxyacetone phosphate + Hydrogen Ion => NAD + Glycerol 3-phosphate; catalysed by Glycerol-3-phosphate dehydrogenase [NAD(+)], cytoplasmic (gpdh-2)
2. Palmitoleyl-CoA + Glycerol 3-phosphate => Coenzyme A + LPA(16:1(9Z)/0:0); catalysed by Probable glycerol-3-phosphate acyltransferase, mitochondrial (acl-6)
3. Stearoyl-CoA + LPA(16:1(9Z)/0:0) => Coenzyme A + PA(16:1(9Z)/18:0); catalysed by Putative 1-acyl-sn-glycerol-3-phosphate acyltransferase acl-1 (acl-1)
4. Transport: PA(16:1(9Z)/18:0) [Mitochondrial Outer Membrane] => PA(16:1(9Z)/18:0) [Mitochondrial Inner Membrane]
5. PA(16:1(9Z)/18:0) + Cytidine triphosphate => Pyrophosphate + CDP-DG(16:1(9Z)/18:0); catalysed by Phosphatidate cytidylyltransferase (cdgs-1); EC 2.7.7.41
6. CDP-DG(16:1(9Z)/18:0) + Glycerol 3-phosphate => PGP(16:1(9Z)/18:0) + Cytidine monophosphate; catalysed by CDP-diacylglycerol--glycerol-3-phosphate 3-phosphatidyltransferase (pgs-1); EC 2.7.8.5
7. PGP(16:1(9Z)/18:0) + Water => PG(16:1(9Z)/18:0) + Phosphate; catalysed by Uncharacterized protein (F13D11.3)
8. PG(16:1(9Z)/18:0) + CDP-DG(18:1(9Z)/20:3(5Z,8Z,11Z)) => Cytidine monophosphate + CL(16:1(9Z)/18:0/18:1(9Z)/20:3(5Z,8Z,11Z)); catalysed by Probable cardiolipin synthase (CMP-forming) (crls-1)

Linked pathways
Glycolysis via Dihydroxyacetone phosphate

Proteins
Probable glycerol-3-phosphate dehydrogenase 2 (gpdh-2, P34517); Probable cardiolipin synthase (CMP-forming) (crls-1, O01916); Uncharacterized protein (F13D11.3, Q19388); CDP-diacylglycerol--glycerol-3-phosphate 3-phosphatidyltransferase (pgs-1, Q9BL79); Phosphatidate cytidylyltransferase (cdgs-1, P53439); Putative 1-acyl-sn-glycerol-3-phosphate acyltransferase acl-1 (acl-1, Q93841); Probable glycerol-3-phosphate acyltransferase, mitochondrial (acl-6, Q22949)

Metabolites
CDP-DG(16:1(9Z)/18:0); CDP-DG(18:1(9Z)/20:3(5Z,8Z,11Z)); CL(16:1(9Z)/18:0/18:1(9Z)/20:3(5Z,8Z,11Z)); Coenzyme A; Cytidine monophosphate; Cytidine triphosphate; Dihydroxyacetone phosphate; Glycerol 3-phosphate; Hydrogen Ion; LPA(16:1(9Z)/0:0); NAD; NADH; PA(16:1(9Z)/18:0); PG(16:1(9Z)/18:0); PGP(16:1(9Z)/18:0); Palmitoleyl-CoA; Phosphate; Pyrophosphate; Stearoyl-CoA; Water